Cardiolipin Biosynthesis CL(8:0/10:0/17:0/i-21:0) (SMP0304336)

Organism: Mus musculus
Category: Metabolite Pathway / Metabolic

Description
Cardiolipin (CL) is an important component of the inner mitochondrial membrane where it constitutes about 20% of the total lipid composition. It is essential for the optimal function of numerous enzymes that are involved in mitochondrial energy metabolism (Wikipedia). Cardiolipin biosynthesis occurs mainly in the mitochondria, but there also exists an alternative synthesis route for CDP-diacylglycerol that takes place in the endoplasmic reticulum. This second route may supplement this pathway. All membrane-localized enzymes are coloured dark green in the image. First, dihydroxyacetone phosphate (or glycerone phosphate) from glycolysis is used by the cytosolic enzyme glycerol-3-phosphate dehydrogenase [NAD(+)] to synthesize sn-glycerol 3-phosphate. Second, the mitochondrial outer membrane enzyme glycerol-3-phosphate acyltransferase esterifies an acyl-group to the sn-1 position of sn-glycerol 3-phosphate to form 1-acyl-sn-glycerol 3-phosphate (lysophosphatidic acid or LPA). Third, the enzyme 1-acyl-sn-glycerol-3-phosphate acyltransferase converts LPA into phosphatidic acid (PA or 1,2-diacyl-sn-glycerol 3-phosphate) by esterifying an acyl-group to the sn-2 position of the glycerol backbone. PA is then transferred to the inner mitochondrial membrane to continue cardiolipin synthesis. Fourth, magnesium-dependent phosphatidate cytidylyltransferase catalyzes the conversion of PA into CDP-diacylglycerol. Fifth, CDP-diacylglycerol--glycerol-3-phosphate 3-phosphatidyltransferase synthesizes phosphatidylglycerophosphate (PGP). Sixth, phosphatidylglycerophosphatase and protein-tyrosine phosphatase dephosphorylates PGP to form phosphatidylglycerol (PG). Last, cardiolipin synthase catalyzes the synthesis of cardiolipin by transferring a phosphatidyl group from a second CDP-diacylglycerol to PG. It requires a divalent metal cation cofactor.

References
PMID 3027100, PMID 3755721, PMID 3015943, PMID 1721057, PMID 16682971, PMID 16141072